Path2Models BMID000000140796: Reactions with no subsystem (part 3 of 4)
Organism: Synechococcus sp. (strain JA-3-3Ab)
574 reactions and 334 genes.

300. 2'-Deoxyribonucleoside triphosphate:oxydized-thioredoxin 2'-oxidoreductase (MNXR7456_i), EC 1.17.4.2
   thioredoxin + ribonucleoside triphosphate ⇌ thioredoxin disulfide + H2O + 2'-deoxyribonucleoside triphosphate  (intracellular)
   Genes: MetaCyc_GHFX_2161_MONOMER
   KEGG R04315

301. MNXR63596_i, EC 1.8.4.11
   thioredoxin + a protein-L-methionine-(S)-S-oxide ⇌ thioredoxin disulfide + H2O + L-methionine zwitterion  (intracellular)
   Genes: MetaCyc_GHFX_464_MONOMER

302. MNXR61474_i, EC 1.8.4.12
   thioredoxin + a protein-L-methionine-(R)-S-oxide ⇌ thioredoxin disulfide + H2O + L-methionine zwitterion  (intracellular)
   Genes: MetaCyc_GHFX_1021_MONOMER

303. L-methionine:thioredoxin-disulfide S-oxidoreductase [L-methionine (R)-S-oxide-forming] (MNXR3501_i), EC 1.8.4.14
   thioredoxin + L-methionine (R)-S-oxide zwitterion ⇌ thioredoxin disulfide + H2O + L-methionine zwitterion  (intracellular)
   Genes: MetaCyc_GHFX_1021_MONOMER
   KEGG R07608

304. MNXR61744_i, EC 3.4.11.18
   H2O + a protein with N-terminal methionine ⇌ L-methionine zwitterion + a peptide  (intracellular)
   Genes: MetaCyc_GHFX_838_MONOMER or MetaCyc_GHFX_1152_MONOMER

305. MNXR24120_i, EC 2.4.99.17
   2 H(+) + an epoxyqueuosine34 in tRNA + adenine + L-methionine zwitterion ⇌ a 7-aminomethyl-7-deazaguanosine34 in tRNA + S-adenosyl-L-methionine  (intracellular)
   Genes: MetaCyc_GHFX_1467_MONOMER

306. MNXR63854_i, EC 2.4.2.29
   7-ammoniomethyl-7-deazaguanine + a guanine34 in tRNA ⇌ a 7-aminomethyl-7-deazaguanosine34 in tRNA + guanine  (intracellular)
   Genes: MetaCyc_GHFX_2833_MONOMER

307. MNXR62085_i, EC 2.4.2.29
   H(+) + queuine + a guanine34 in tRNA ⇌ guanine + queuosine at position 34 of a tRNA  (intracellular)
   Genes: MetaCyc_GHFX_2833_MONOMER

308. MNXR49556_i
   an epoxyqueuosine34 in tRNA ⇌ queuosine at position 34 of a tRNA  (intracellular)
   Genes: MetaCyc_GHFX_1633_MONOMER

309. MNXR17541_i, EC 2.1.1.-
   H(+) + S-adenosyl-L-homocysteine + cobalt-precorrin-7 ⇌ S-adenosyl-L-methionine + cobalt-precorrin-6B  (intracellular)

310. MNXR1262_i
   H(+) + cobalt-precorrin-6A + NADPH ⇌ cobalt-precorrin-6B + NADP(+)  (intracellular)
   Genes: MetaCyc_GHFX_2381_MONOMER

311. NADPH:quinone oxidoreductase (MNXR60400_i), EC 1.6.5.10, 1.6.5.2
   H(+) + a quinone + NADPH ⇌ a quinol + NADP(+)  (intracellular)
   Genes: MetaCyc_GHFX_516_MONOMER or MetaCyc_GHFX_635_MONOMER or MetaCyc_GHFX_742_MONOMER or MetaCyc_GHFX_1476_MONOMER or MetaCyc_GHFX_1585_MONOMER or MetaCyc_GHFX_1907_MONOMER or MetaCyc_GHFX_2383_MONOMER
   KEGG R07359

312. MNXR24265_i, EC 1.6.5.-
   3 H(+) + methyl-1,4-benzoquinone + NADPH ⇌ methyl-1,4-benzoquinol + NADP(+)  (intracellular)
   Genes: MetaCyc_GHFX_516_MONOMER or MetaCyc_GHFX_635_MONOMER or MetaCyc_GHFX_742_MONOMER or MetaCyc_GHFX_1476_MONOMER or MetaCyc_GHFX_1585_MONOMER or MetaCyc_GHFX_1907_MONOMER or MetaCyc_GHFX_2383_MONOMER

313. reduced-riboflavin:NADP+ oxidoreductase (MNXR2261_i), EC 1.5.1.30, 1.5.1.41
   2 H(+) + riboflavin + NADPH ⇌ H(+) + reduced riboflavin + NADP(+)  (intracellular)
   Genes: MetaCyc_GHFX_349_MONOMER or MetaCyc_GHFX_1488_MONOMER
   KEGG R05707

314. RXN-14014
   (4S)-4-hydroxy-2,3,4,5-tetrahydro-(2S)-dipicolinate + NADPH + H(+) ⇌ (S)-2,3,4,5-tetrahydrodipicolinate(2-) + NADP(+) + H2O  (intracellular)
   Genes: MetaCyc_GHFX_1297_MONOMER

315. MNXR20331_i, EC 1.3.1.10
   H(+) + a trans-2-enoyl-[acyl-carrier protein] + NADPH ⇌ NADP(+) + a 2,3,4-saturated fatty acyl-[acp]  (intracellular)

316. MNXR62989_i, EC 1.1.1.100
   H(+) + NADPH + 3-oxo-docosapentaenoyl-CoA ⇌ NADP(+) + 3-hydroxy-docosapentaenoyl-CoA  (intracellular)
   Genes: MetaCyc_GHFX_912_MONOMER or MetaCyc_GHFX_2475_MONOMER

317. MNXR21506_i, EC 1.1.1.100
   H(+) + a 3-oxo-glutaryl-[acp] methyl ester + NADPH ⇌ a 3R-hydroxyglutaryl-[acp] methyl ester + NADP(+)  (intracellular)
   Genes: MetaCyc_GHFX_912_MONOMER or MetaCyc_GHFX_2475_MONOMER

318. MNXR19616_i, EC 1.1.1.100
   H(+) + NADPH + a 3-oxoacyl-[acp] ⇌ NADP(+) + a (3R)-3-hydroxyacyl-[acyl-carrier protein]  (intracellular)
   Genes: MetaCyc_GHFX_912_MONOMER or MetaCyc_GHFX_2475_MONOMER

319. MNXR19611_i, EC 4.2.1.59
   H2O + a trans-2-enoyl-[acyl-carrier protein] ⇌ a (3R)-3-hydroxyacyl-[acyl-carrier protein]  (intracellular)

320. MNXR23888_i, EC 1.1.1.100
   H(+) + a 3-oxo-petroslinoyl-[acp] + NADPH ⇌ a (R)-3-hydroxypetroselinoyl-[acp] + NADP(+)  (intracellular)

321. MNXR64059_i, EC 1.1.1.100
   H(+) + a cis,cis-delta19,37-3-oxo-C56:2-[acp] + NADPH ⇌ a cis,cis-delta19,37-3-hydroxy-C56:2-[acp] + NADP(+)  (intracellular)
   Genes: MetaCyc_GHFX_912_MONOMER or MetaCyc_GHFX_2475_MONOMER

322. MNXR64065_i, EC 1.1.1.100
   H(+) + a cis,cis-delta15,27-3-oxo-C46:2-[acp] + NADPH ⇌ a cis,cis-delta15,27-3-hydroxyC46:2-[acp] + NADP(+)  (intracellular)
   Genes: MetaCyc_GHFX_912_MONOMER or MetaCyc_GHFX_2475_MONOMER

323. MNXR64073_i, EC 1.1.1.100
   H(+) + a cis,cis-delta9,27-3-oxo-C46:2-[acp] + NADPH ⇌ a cis,cis-delta9,27-3-hydroxyC46:2-[acp] + NADP(+)  (intracellular)
   Genes: MetaCyc_GHFX_912_MONOMER or MetaCyc_GHFX_2475_MONOMER

324. MNXR9994_i, EC 1.1.1.201
   H(+) + 3alpha,12alpha-dihydroxy-7-oxo-5beta-cholanate + NADPH ⇌ 7-epicholate + NADP(+)  (intracellular)

325. MNXR37815_i, EC 2.1.1.151
   H(+) + S-adenosyl-L-homocysteine + cobalt-precorrin-3 ⇌ S-adenosyl-L-methionine + cobalt-precorrin-2  (intracellular)
   Genes: MetaCyc_GHFX_897_MONOMER

326. MNXR63613_i, EC 4.99.1.3
   4 H(+) + cobalt-precorrin-2 ⇌ precorrin-2(7-) + Co(2+)  (intracellular)
   Genes: MetaCyc_GHFX_924_MONOMER or MetaCyc_GHFX_2365_MONOMER

327. MNXR6043_i, EC 2.1.1.107
   S-adenosyl-L-homocysteine + precorrin-2(7-) ⇌ S-adenosyl-L-methionine + precorrin-1(8-)  (intracellular)
   Genes: MetaCyc_GHFX_525_MONOMER or MetaCyc_GHFX_923_MONOMER

328. S-adenosyl-L-methionine:uroporphyrinogen-III C-methyltransferase (MNXR5475_i), EC 2.1.1.107
   H(+) + S-adenosyl-L-homocysteine + precorrin-1(8-) ⇌ S-adenosyl-L-methionine + uroporphyrinogen III(8-)  (intracellular)
   Genes: MetaCyc_GHFX_525_MONOMER or MetaCyc_GHFX_923_MONOMER
   KEGG R07237

329. MNXR5286_i, EC 2.1.1.107
   H(+) + 2 S-adenosyl-L-homocysteine + precorrin-2(7-) ⇌ 2 S-adenosyl-L-methionine + uroporphyrinogen III(8-)  (intracellular)
   Genes: MetaCyc_GHFX_525_MONOMER or MetaCyc_GHFX_923_MONOMER

330. MNXR36762_i, EC 2.1.1.201
   H(+) + 5-methoxy-2-methyl-3-octaprenylhydroquinone + S-adenosyl-L-homocysteine ⇌ S-adenosyl-L-methionine + 6-methoxy-2-octaprenylhydroquinone  (intracellular)
   Genes: MetaCyc_GHFX_2228_MONOMER

331. MNXR1632_i, EC 2.1.1.64
   H(+) + S-adenosyl-L-homocysteine + ubiquinol-8 ⇌ S-adenosyl-L-methionine + 3-demethylubiquinol-8  (intracellular)

332. MNXR62055_i, EC 1.14.-.-
   H2O + 3-demethylubiquinol-8 + an oxidized electron acceptor ⇌ 5-methoxy-2-methyl-3-octaprenylhydroquinone + AH2 + dioxygen  (intracellular)
   Genes: MetaCyc_GHFX_165_MONOMER

333. MNXR62687_i, EC 1.3.99.-
   3-oxo-24-ethyl-cholest-4,24-dien-26-oyl-CoA + AH2 ⇌ 3-oxo-24-ethyl-cholest-4-en-26-oyl-CoA + an oxidized electron acceptor  (intracellular)

334. MNXR22363_i, EC 6.2.1.-
   2 H(+) + 3-oxo-24-ethyl-cholest-4-en-26-oate + CoA + ATP ⇌ 3-oxo-24-ethyl-cholest-4-en-26-oyl-CoA + diphosphate(3-) + AMP  (intracellular)

335. MNXR22341_i, EC 6.2.1.3
   diphosphate(3-) + AMP + 3-[(3aS,4S,7aS)-7a-methyl-1,5-dioxo-octahydro-1H-inden-4-yl]propanoyl-CoA ⇌ CoA + ATP + 9,17-dioxo-1,2,3,4,10,19-hexanorandrostan-5-oate  (intracellular)

336. GTP:GTP guanylyltransferase (MNXR8828_i), EC 2.7.7.65
   2 diphosphate(3-) + c-di-GMP(2-) ⇌ 2 GTP  (intracellular)
   Genes: MetaCyc_GHFX_480_MONOMER
   KEGG R08057

337. MNXR63945_i, EC 3.1.7.2
   H(+) + diphosphate(3-) + GTP ⇌ H(+) + guanosine 3'-diphosphate 5'-triphosphate + H2O  (intracellular)
   Genes: MetaCyc_GHFX_1936_MONOMER

338. MNXR63935_i, EC 2.5.1.75
   Dimethylallyl diphosphate + polynucleotide ⇌ diphosphate(3-) + a tRNA containing N6-dimethylallyladenosine  (intracellular)
   Genes: MetaCyc_GHFX_82_MONOMER

339. geranylgeranyl-diphosphate:geranylgeranyl-diphosphate geranylgeranyltransferase (MNXR60567_i), EC 2.5.1.-, 2.5.1.99
   2 Geranylgeranyl diphosphate ⇌ 2 diphosphate(3-) + all-trans-phytoene  (intracellular)
   Genes: MetaCyc_GHFX_314_MONOMER
   KEGG R07916

340. MNXR62927_i, EC 2.5.1.32
   2 trans,trans,cis-Geranylgeranyl diphosphate ⇌ 2 diphosphate(3-) + 15-cis-phytoene  (intracellular)
   Genes: MetaCyc_GHFX_314_MONOMER

341. MNXR22359_i, EC 6.2.1.-
   diphosphate(3-) + AMP + 3,24-dioxocholest-4-en-26-oyl-CoA ⇌ CoA + ATP + 3,24-dioxo-cholest-4-en-26-oate  (intracellular)

342. MNXR62686_i, EC 3.1.2.-
   2 H(+) + propanoyl-CoA + 3,24-dioxo-cholest-4-en-26-oate ⇌ 3-oxo-24-(isopropanoyl)-cholest-4,24-dien-26-oyl-CoA + H2O  (intracellular)

343. MNXR22361_i, EC 6.4.1.-
   H(+) + 3-oxo-24-(isopropanoyl)-cholest-4,24-dien-26-oyl-CoA + ADP + phosphate ⇌ 3-oxo-24-ethyl-cholest-4,24-dien-26-oyl-CoA + ATP + bicarbonate  (intracellular)

344. MNXR61852_i, EC 6.4.1.2
   H(+) + ADP + phosphate + malonyl-CoA ⇌ acetyl-CoA(4-) + ATP + bicarbonate  (intracellular)
   Genes: MetaCyc_GHFX_1265_MONOMER or MetaCyc_GHFX_846_MONOMER or MetaCyc_GHFX_2096_MONOMER or MetaCyc_GHFX_2144_MONOMER

345. MNXR6776_i, EC 4.1.1.31
   oxaloacetate + phosphate ⇌ bicarbonate + phosphoenolpyruvate  (intracellular)
   Genes: MetaCyc_GHFX_832_MONOMER

346. R07641 (MNXR1067_i), EC 6.3.4.16, 6.3.5.5
   2 H(+) + carbamoyl phosphate(2-) + 2 ADP + phosphate ⇌ NH4(+) + 2 ATP + bicarbonate  (intracellular)
   Genes: MetaCyc_GHFX_194_MONOMER or MetaCyc_GHFX_1741_MONOMER
   KEGG R07641

347. MNXR20175_i, EC 6.3.4.14
   H(+) + a carboxylated-biotinylated [BCCP dimer] + ADP + phosphate ⇌ ATP + bicarbonate + a biotinylated [BCCP dimer]  (intracellular)

348. MNXR63875_i, EC 6.4.1.2
   a biotinylated [BCCP dimer] + malonyl-CoA ⇌ a carboxylated-biotinylated [BCCP dimer] + acetyl-CoA(4-)  (intracellular)
   Genes: MetaCyc_GHFX_846_MONOMER or MetaCyc_GHFX_2096_MONOMER or MetaCyc_GHFX_2144_MONOMER

349. MNXR61851_i, EC 2.3.1.9
   CoA + acetoacetyl-CoA ⇌ 2 acetyl-CoA(4-)  (intracellular)

350. MNXR22346_i, EC 3.1.2.-
   H2O + 3-[(3aS,4S,5R,7aS)-5-hydroxy-7a-methyl-1-oxo-octahydro-1H-inden-4-yl]-3-oxopropanoyl-CoA ⇌ H(+) + 3-[(3aS,4S,5R,7aS)-5-hydroxy-7a-methyl-1-oxo-octahydro-1H-indene-4-carboxylate + acetyl-CoA(4-)  (intracellular)

351. MNXR63000_i
   H(+) + CoA + H2O + N-acetylglutaminylglutamine ⇌ acetyl-CoA(4-) + 2 L-glutamine zwitterion  (intracellular)

352. MNXR22325_i, EC 2.3.1.16
   CoA + 3,22-dioxochol-4-en-24-oyl-CoA ⇌ acetyl-CoA(4-) + 3-oxo-23,24-bisnorchol-4-en-22-oyl-CoA  (intracellular)

353. MNXR24111_i, EC 2.3.1.12
   CoA + a [pyruvate dehydrogenase E2 protein] N6-S-acetyldihydrolipoyl-L-lysine ⇌ a [pyruvate dehydrogenase E2 protein] N6-dihydrolipoyl-L-lysine + acetyl-CoA(4-)  (intracellular)

354. MNXR24110_i, EC 1.8.1.4
   H(+) + NADH(2-) + a [pyruvate dehydrogenase E2 protein] N6-lipoyl-L-lysine ⇌ a [pyruvate dehydrogenase E2 protein] N6-dihydrolipoyl-L-lysine + NAD(+)  (intracellular)

355. Dihydrolipoamide:NAD+ oxidoreductase (MNXR55548_i), EC 1.8.1.4
   H(+) + NADH(2-) + lipoamide ⇌ (R)-dihydrolipoamide + NAD(+)  (intracellular)
   Genes: MetaCyc_GHFX_2051_MONOMER
   KEGG R01698

356. MNXR61473_i, EC 1.8.1.4
   H(+) + NADH(2-) + a [lipoyl-carrier protein] N6-lipoyl-L-lysine ⇌ a [lipoyl-carrier protein] N6-dihydrolipoyl-L-lysine + NAD(+)  (intracellular)
   Genes: MetaCyc_GHFX_2051_MONOMER

357. MNXR23378_i, EC 1.8.1.4
   H(+) + NADH(2-) + a [glycine-cleavage complex H protein] N6-lipoyl-L-lysine ⇌ a [glycine-cleavage complex H protein] N6-dihydrolipoyl-L-lysine + NAD(+)  (intracellular)

358. MNXR20390_i, EC 2.1.2.10
   a [glycine-cleavage complex H protein] N6-aminomethyldihydrolipoyl-L-lysine + (6S)-5,6,7,8-tetrahydrofolate ⇌ a [glycine-cleavage complex H protein] N6-dihydrolipoyl-L-lysine + NH4(+) + (6R)-5,10-methylenetetrahydrofolate  (intracellular)
   Genes: MetaCyc_GHFX_1138_MONOMER or MetaCyc_GHFX_1237_MONOMER

359. R09093 (MNXR18591_i)
   (6R)-5,10-methylenetetrahydrofolate + H2O ⇌ formaldehyde + (6S)-5,6,7,8-tetrahydrofolate  (intracellular)
   KEGG R09093

360. MNXR24757_i, EC 1.5.8.3
   H2O + an oxidized electron-transfer flavoprotein + sarcosine ⇌ a reduced electron-transfer flavoprotein + glycine + formaldehyde  (intracellular)

361. MNXR22261_i, EC 1.4.3.19
   H(+) + 2-iminoacetate + hydrogen peroxide ⇌ glycine + dioxygen  (intracellular)
   Genes: MetaCyc_GHFX_1052_MONOMER

362. MNXR20389_i, EC 1.4.4.2
   glycine + a [glycine-cleavage complex H protein] N6-lipoyl-L-lysine ⇌ a [glycine-cleavage complex H protein] N6-aminomethyldihydrolipoyl-L-lysine + CO(2)  (intracellular)
   Genes: MetaCyc_GHFX_2090_MONOMER

363. MNXR20554_i, EC 1.2.4.4
   (S)-3-methyl-2-oxovalerate + an [apo BCAA dehydrogenase E2 protein] N6-lipoyl-L-lysine ⇌ [lipoamide acyltransferase] N6-S-[2-methylbutanoyl]dihydrolipoyl-L-lysine + CO(2)  (intracellular)
   Genes: MetaCyc_GHFX_737_MONOMER

364. MNXR63219_i
   H(+) + a 2(R)-hydroperoxy fatty acid ⇌ CO(2) + H2O + fatty aldehyde  (intracellular)

365. MNXR24112_i, EC 1.2.4.1
   H(+) + pyruvate + a [pyruvate dehydrogenase E2 protein] N6-lipoyl-L-lysine ⇌ CO(2) + a [pyruvate dehydrogenase E2 protein] N6-S-acetyldihydrolipoyl-L-lysine  (intracellular)

366. MNXR62612_i
   Thiamine diphosphate + a [pyruvate dehydrogenase E2 protein] N6-S-acetyldihydrolipoyl-L-lysine ⇌ a [pyruvate dehydrogenase E2 protein] N6-lipoyl-L-lysine + 2-Hydroxyethyl-ThPP  (intracellular)

367. 2-Acetolactate pyruvate-lyase (carboxylating) (MNXR56370_i), EC 2.2.1.6
   pyruvate + 2-Hydroxyethyl-ThPP ⇌ H(+) + 2-acetyllactate + Thiamine diphosphate  (intracellular)
   Genes: CYA_1964 or CYA_2073 or CYA_2130
   KEGG R03050, R04672

368. MNXR57101_i, EC 2.7.6.2
   H(+) + AMP + Thiamine diphosphate ⇌ ATP + thiamine(1+)  (intracellular)

369. MNXR5047_i, EC 3.1.3.2
   H2O + thiamine(1+) monophosphate(2-) ⇌ thiamine(1+) + phosphate  (intracellular)
   Genes: MetaCyc_GHFX_18_MONOMER or MetaCyc_GHFX_961_MONOMER

370. MNXR55224_i, EC 2.5.1.74
   H(+) + 1,4-dihydroxy-2-naphthoate + all-trans-Octaprenyl diphosphate ⇌ diphosphate(3-) + CO(2) + 2-demethylmenaquinol-8  (intracellular)
   Genes: MetaCyc_GHFX_2448_MONOMER

371. MNXR710_i, EC 2.1.1.163
   H(+) + S-adenosyl-L-homocysteine + menaquinol-8 ⇌ S-adenosyl-L-methionine + 2-demethylmenaquinol-8  (intracellular)
   Genes: MetaCyc_GHFX_2228_MONOMER

372. MNXR19361_i, EC 2.1.1.77
   H(+) + S-adenosyl-L-homocysteine + a protein L-β-isoaspartate α-methyl ester ⇌ S-adenosyl-L-methionine + a [protein]-L-β-isoaspartate  (intracellular)
   Genes: MetaCyc_GHFX_903_MONOMER

373. MNXR4115_i, EC 2.1.1.130
   H(+) + precorrin-3A(7-) + S-adenosyl-L-homocysteine ⇌ S-adenosyl-L-methionine + precorrin-2(7-)  (intracellular)
   Genes: MetaCyc_GHFX_897_MONOMER

374. S-Adenosyl-L-methionine:unsaturated-phospholipid methyltransferase (cyclizing) (MNXR19362_i), EC 2.1.1.79
   H(+) + S-adenosyl-L-homocysteine + a phospholipid cyclopropane fatty acid ⇌ a phospholipid olefinic fatty acid + S-adenosyl-L-methionine  (intracellular)
   Genes: MetaCyc_GHFX_166_MONOMER or MetaCyc_GHFX_2246_MONOMER or MetaCyc_GHFX_2526_MONOMER
   KEGG R03411

375. MNXR57541_i, EC 2.1.1.221
   H(+) + S-adenosyl-L-homocysteine + N1-methylguanine9 in tRNA ⇌ guanine9 in tRNA + S-adenosyl-L-methionine  (intracellular)
   Genes: MetaCyc_GHFX_1767_MONOMER

376. MNXR57540_i, EC 2.1.1.228
   H(+) + S-adenosyl-L-homocysteine + N1-methylguanine37 in tRNA ⇌ guanine37 in tRNA + S-adenosyl-L-methionine  (intracellular)
   Genes: MetaCyc_GHFX_1767_MONOMER

377. MNXR20781_i, EC 1.97.1.-
   S-adenosyl-L-methionine + an inactive ribonucleoside triphosphate reductase ⇌ an active ribonucleoside triphosphate reductase + 5'-deoxyadenosine + L-methionine zwitterion  (intracellular)
   Genes: MetaCyc_GHFX_1287_MONOMER

378. MNXR36765_i, EC 2.1.1.131
   2 H(+) + precorrin-4(8-) + S-adenosyl-L-homocysteine ⇌ S-adenosyl-L-methionine + precorrin-3B  (intracellular)
   Genes: MetaCyc_GHFX_1583_MONOMER or MetaCyc_GHFX_1839_MONOMER

379. phytanoyl-CoA, 2-oxoglutarate:oxygen oxidoreductase (2-hydroxylating) (MNXR4258_i), EC 1.14.11.18
   CO(2) + succinate(2-) + 2-hydroxyphytanoyl-CoA(4-) ⇌ 2-oxoglutarate + dioxygen + phytanoyl-CoA(4-)  (intracellular)
   Genes: MetaCyc_GHFX_2129_MONOMER
   KEGG R05722

380. MNXR64142_i, EC 1.14.11.-
   CO(2) + succinate(2-) + a 2-hydroxy-3-methyl-branched 2,3,4-saturated fatty acyl-CoA ⇌ 2-oxoglutarate + dioxygen + a 3-methyl-branched 2,3,4-saturated fatty acyl-CoA  (intracellular)
   Genes: MetaCyc_GHFX_2129_MONOMER

381. MNXR22215_i
   2 Fe(2+) + 2 dioxygen ⇌ 2 Fe(3+) + 2 superoxide  (intracellular)

382. MNXR62621_i
   H(+) + Fe(2+) + hydrogen peroxide ⇌ Fe(3+) + H2O + hydroxyl  (intracellular)

383. MNXR62372_i
   H(+) + 8-oxo-dGTP ⇌ dGTP(3-) + hydroxyl  (intracellular)

384. MNXR62371_i
   H(+) + 8-oxo-GTP ⇌ GTP + hydroxyl  (intracellular)

385. N-ethylglycine:oxygen oxidoreductase (deaminating) (MNXR8030_i), EC 1.4.3.19
   H2O + N-ethylglycine zwitterion + dioxygen ⇌ hydrogen peroxide + glyoxylate + ethylamine  (intracellular)
   Genes: MetaCyc_GHFX_1052_MONOMER
   KEGG R05863

386. sarcosine:oxygen oxidoreductase (deaminating) (MNXR8029_i), EC 1.4.3.19
   H2O + sarcosine + dioxygen ⇌ hydrogen peroxide + methylammonium + glyoxylate  (intracellular)
   Genes: MetaCyc_GHFX_1052_MONOMER
   KEGG R05862

387. MNXR62931_i, EC 1.4.3.19
   H(+) + 2-iminoacetate + H2O ⇌ NH4(+) + glyoxylate  (intracellular)

388. MNXR37222_i, EC 2.5.1.61
   4 H(+) + H2O + 4 porphobilinogen(1-) ⇌ 4 H(+) + 4 NH4(+) + hydroxymethylbilane  (intracellular)
   Genes: MetaCyc_GHFX_241_MONOMER

389. MNXR32575_i, EC 4.2.1.75
   H2O + uroporphyrinogen III(8-) ⇌ hydroxymethylbilane  (intracellular)
   Genes: MetaCyc_GHFX_525_MONOMER

390. MNXR24226_i
   H(+) + NH4(+) ⇌ NH4(+)  (intracellular)

391. D-alanine:oxygen oxidoreductase (deaminating) (MNXR1423_i), EC 1.4.3.19, 1.4.3.3
   NH4(+) + hydrogen peroxide + pyruvate ⇌ D-alanine zwitterion + H2O + dioxygen  (intracellular)
   Genes: MetaCyc_GHFX_1052_MONOMER
   KEGG R05861

392. UDP-N-acetylmuramoyl-L-alanyl-D-glutamyl-6-carboxy-L-lysyl-D-alanyl-D-alanine carboxypeptidase (MNXR60968_i), EC 3.4.17.8
   D-alanine zwitterion + UDP-N-acetylmuramoyl-L-alanyl-D-glutamyl-meso-2,6-diaminoheptanedioate-D-alanine(4-) ⇌ UDP-N-acetylmuramoyl-L-alanyl-D-glutamyl-6-carboxy-L-lysyl-D-alanyl-D-alanine + H2O  (intracellular)
   Genes: MetaCyc_GHFX_32_MONOMER or MetaCyc_GHFX_666_MONOMER
   KEGG R08850

393. MNXR62269_i, EC 2.7.8.-
   UDP-N-acetylmuramoyl-L-alanyl-D-glutamyl-6-carboxy-L-lysyl-D-alanyl-D-alanine + trans,octacis-decaprenyl phosphate ⇌ N-acetylmuramoyl-pentapeptide-diphospho-decaprenol + UMP(2-)  (intracellular)
   Genes: MetaCyc_GHFX_1974_MONOMER

394. MNXR62270_i, EC 2.4.1.227
   H(+) + N-acetylglucosamine--N-acetylmuramyl-(pentapeptide) pyrophosphoryl-decaprenol + UDP ⇌ N-acetylmuramoyl-pentapeptide-diphospho-decaprenol + UDP-N-acetyl-alpha-D-glucosamine(2-)  (intracellular)
   Genes: MetaCyc_GHFX_841_MONOMER

395. MNXR62354_i, EC 2.4.1.227
   H(+) + N-acetylmuramoyl-L-alanyl-D-glutamyl-L-lysyl-D-alanine-diphosphoundecaprenyl-N-acetylglucosamine + UDP ⇌ N-acetylmuramoyl-L-alanyl-γ-D-glutamyl-L-lysyl- D-alanyl-diphosphoundecaprenol + UDP-N-acetyl-alpha-D-glucosamine(2-)  (intracellular)
   Genes: MetaCyc_GHFX_841_MONOMER

396. MNXR37391_i, EC 2.7.8.13
   ditrans,octacis-undecaprenyl phosphate + UDP-N-acetylmuramoyl-L-alanyl-γ-D-glutamyl-L-lysyl-D-alanine ⇌ N-acetylmuramoyl-L-alanyl-γ-D-glutamyl-L-lysyl- D-alanyl-diphosphoundecaprenol + UMP(2-)  (intracellular)
   Genes: MetaCyc_GHFX_1974_MONOMER

397. RXN-14025
   UMP(2-) + H2O ⇌ uridine + phosphate  (intracellular)
   Genes: MetaCyc_GHFX_1053_MONOMER

398. MNXR6175_i, EC 3.2.2.3
   H2O + uridine ⇌ uracil + aldehydo-D-ribose  (intracellular)

399. MNXR20082_i, EC 3.2.2.7
   H2O + adenosine ⇌ adenine + aldehydo-D-ribose  (intracellular)
   Genes: MetaCyc_GHFX_1895_MONOMER

400. MNXR5507_i, EC 3.2.2.-
   H2O + cytidine ⇌ aldehydo-D-ribose + cytosine  (intracellular)

401. MNXR24255_i
   beta-D-ribose ⇌ aldehydo-D-ribose  (intracellular)

402. MNXR62118_i, EC 2.7.1.15
   H(+) + ADP + D-ribose 5-phosphate ⇌ aldehydo-D-ribose + ATP  (intracellular)
   Genes: MetaCyc_GHFX_2249_MONOMER

403. MNXR24137_i, EC 3.2.2.27
   uracil + an AP(apurinic or apyrimidinic) site created by glycosylic bond cleavage ⇌ a DNA with uracil  (intracellular)
   Genes: MetaCyc_GHFX_409_MONOMER or MetaCyc_GHFX_2245_MONOMER

404. MNXR14429_i, EC 3.1.3.2, 3.6.1.29, 3.6.1.5
   H(+) + 2 H(+) + UMP(2-) + 2 phosphate ⇌ UTP (3-) + 2 H2O  (intracellular)

405. MNXR36198_i, EC 2.7.8.13
   UDP-N-acetylmuramoyl-L-alanyl-gamma-D-glutamyl-L-lysyl-D-alanyl-D-alanine(3-) + ditrans,octacis-undecaprenyl phosphate ⇌ undecaprenyldiphosphonato-N-acetylmuramoyl-L-alanyl-D-gamma-glutamyl-L-lysyl-D-alanyl-D-alanine + UMP(2-)  (intracellular)
   Genes: MetaCyc_GHFX_1974_MONOMER

406. MNXR62278_i, EC 3.4.16.4
   H(+) + a peptidoglycan with D,D cross-link (S. aureus) + 4 D-alanine zwitterion + Undecaprenyl diphosphate ⇌ 2 a peptidoglycan dimer (S. aureus) + 3 H2O  (intracellular)
   Genes: MetaCyc_GHFX_32_MONOMER or MetaCyc_GHFX_666_MONOMER

407. MNXR62348_i, EC 3.4.16.4
   a peptidoglycan dimer (meso-diaminopimelate containing) + 2 H2O ⇌ a peptidoglycan with D,D cross-links (meso-diaminopimelate containing) + 2 D-alanine zwitterion + Undecaprenyl diphosphate  (intracellular)
   Genes: MetaCyc_GHFX_32_MONOMER or MetaCyc_GHFX_666_MONOMER

408. MNXR62358_i, EC 3.4.16.4
   H(+) + a peptidoglycan with D,D cross-link (E. faecium) + 4 D-alanine zwitterion + Undecaprenyl diphosphate ⇌ 2 a peptidoglycan dimer (E. faeciums) + 3 H2O  (intracellular)
   Genes: MetaCyc_GHFX_32_MONOMER or MetaCyc_GHFX_666_MONOMER

409. MNXR19851_i, EC 3.4.16.4
   D-alanine zwitterion + a N-acetylglucosamine--N-acetylmuramyl-(tetrapeptide) pyrophosphoryl-undecaprenol ⇌ a lipid II + H2O  (intracellular)
   Genes: MetaCyc_GHFX_32_MONOMER or MetaCyc_GHFX_666_MONOMER

410. MNXR35070_i, EC 3.4.17.14
   D-alanine zwitterion + UDP-N-acetylmuramoyl-L-alanyl-γ-D-glutamyl-L-lysyl-D-alanine ⇌ UDP-N-acetylmuramoyl-L-alanyl-gamma-D-glutamyl-L-lysyl-D-alanyl-D-alanine(3-) + H2O  (intracellular)
   Genes: MetaCyc_GHFX_32_MONOMER or MetaCyc_GHFX_666_MONOMER

411. MNXR26369_i, EC 6.3.2.10
   H(+) + UDP-N-acetylmuramoyl-L-alanyl-gamma-D-glutamyl-L-lysyl-D-alanyl-D-alanine(3-) + ADP + phosphate ⇌ ATP + D-alanyl-D-alanine + UDP-N-acetylmuramoyl-L-alanyl-D-gamma-glutamyl-L-lysine(3-)  (intracellular)
   Genes: MetaCyc_GHFX_77_MONOMER

412. MNXR21182_i
   4 H2O + 2 a peptidoglycan dimer (mycobacteria) ⇌ H(+) + a peptidoglycan with D,D cross-links (mycobacteria) + 4 D-alanine zwitterion + ω, mono-trans,octa-cis-decaprenyl diphosphate  (intracellular)
   Genes: MetaCyc_GHFX_206_MONOMER

413. MNXR21372_i, EC 2.4.1.-
   H(+) + ω, mono-trans,octa-cis-decaprenyl diphosphate + a peptidoglycan dimer (mycobacteria) ⇌ 2 N-acetylglucosamine--N-acetylmuramyl-(pentapeptide) pyrophosphoryl-decaprenol  (intracellular)
   Genes: MetaCyc_GHFX_206_MONOMER

414. MNXR21181_i
   4 H2O + 2 a peptidoglycan dimer (mycobacteria) ⇌ H(+) + a peptidoglycan with L,D cross-links (mycobacteria) + 4 D-alanine zwitterion + ω, mono-trans,octa-cis-decaprenyl diphosphate  (intracellular)

415. MNXR61525_i, EC 2.4.1.129
   undecaprenyldiphosphonato-N-acetyl-(N-acetylglucosaminyl)muramoyl-L-alanyl-gamma-D-glutamyl-L-lysyl-D-alanyl-D-alanine + peptidoglycan ⇌ peptidoglycan + Undecaprenyl diphosphate  (intracellular)

416. MNXR61806_i, EC 3.4.24.32, 3.5.1.28
   H2O + peptidoglycan ⇌ N-acetylmuramate + a peptide  (intracellular)
   Genes: MetaCyc_GHFX_2173_MONOMER

417. MNXR61809_i, EC 3.4.24.57
   H2O + a O-sialoglycoprotein ⇌ a peptide  (intracellular)
   Genes: MetaCyc_GHFX_1267_MONOMER or MetaCyc_GHFX_293_MONOMER

418. MNXR61807_i, EC 3.4.24.-, 3.4.24.55, 3.4.24.76, 3.4.24.77
   H2O + protein polypeptide chain ⇌ a peptide  (intracellular)
   Genes: MetaCyc_GHFX_695_MONOMER

419. MNXR61783_i, EC 3.4.21.83, 3.4.24.16, 3.4.24.70
   oligopeptide ⇌ a peptide  (intracellular)
   Genes: MetaCyc_GHFX_695_MONOMER

420. MNXR61742_i, EC 3.4.11.15, 3.4.11.20, 3.4.11.21, 3.4.11.3, 3.4.11.6, 3.4.18.1, 3.4.21.-, 3.4.21.1, 3.4.21.10, 3.4.21.100, 3.4.21.102, 3.4.21.103, 3.4.21.106, 3.4.21.107, 3.4.21.108, 3.4.21.109, 3.4.21.112, 3.4.21.117, 3.4.21.118, 3.4.21.12, 3.4.21.19, 3.4.21.2, 3.4.21.20, 3.4.21.25, 3.4.21.26, 3.4.21.3, 3.4.21.34, 3.4.21.35, 3.4.21.36, 3.4.21.37, 3.4.21.39, 3.4.21.4, 3.4.21.48, 3.4.21.49, 3.4.21.50, 3.4.21.53, 3.4.21.57, 3.4.21.59, 3.4.21.61, 3.4.21.62, 3.4.21.63, 3.4.21.64, 3.4.21.65, 3.4.21.66, 3.4.21.67, 3.4.21.70, 3.4.21.71, 3.4.21.76, 3.4.21.78, 3.4.21.79, 3.4.21.80, 3.4.21.81, 3.4.21.82, 3.4.21.90, 3.4.21.91, 3.4.21.92, 3.4.21.93, 3.4.21.94, 3.4.21.96, 3.4.21.97, 3.4.21.99, 3.4.22.1, 3.4.22.10, 3.4.22.15, 3.4.22.16, 3.4.22.2, 3.4.22.25, 3.4.22.27, 3.4.22.3, 3.4.22.30, 3.4.22.31, 3.4.22.32, 3.4.22.33, 3.4.22.34, 3.4.22.35, 3.4.22.37, 3.4.22.38, 3.4.22.39, 3.4.22.41, 3.4.22.42, 3.4.22.43, 3.4.22.44, 3.4.22.46, 3.4.22.47, 3.4.22.48, 3.4.22.50, 3.4.22.51, 3.4.22.52, 3.4.22.6, 3.4.22.67, 3.4.22.7, 3.4.22.8, 3.4.23.1, 3.4.23.12, 3.4.23.16, 3.4.23.18, 3.4.23.19, 3.4.23.2, 3.4.23.20, 3.4.23.21, 3.4.23.22, 3.4.23.23, 3.4.23.24, 3.4.23.25, 3.4.23.26, 3.4.23.28, 3.4.23.29, 3.4.23.3, 3.4.23.30, 3.4.23.31, 3.4.23.32, 3.4.23.34, 3.4.23.40, 3.4.23.41, 3.4.23.42, 3.4.23.44, 3.4.23.47, 3.4.23.49, 3.4.23.5, 3.4.24.1, 3.4.24.11, 3.4.24.12, 3.4.24.15, 3.4.24.17, 3.4.24.18, 3.4.24.20, 3.4.24.21, 3.4.24.22, 3.4.24.23, 3.4.24.24, 3.4.24.25, 3.4.24.26, 3.4.24.27, 3.4.24.28, 3.4.24.29, 3.4.24.30, 3.4.24.31, 3.4.24.33, 3.4.24.34, 3.4.24.35, 3.4.24.36, 3.4.24.37, 3.4.24.38, 3.4.24.39, 3.4.24.40, 3.4.24.41, 3.4.24.42, 3.4.24.43, 3.4.24.44, 3.4.24.45, 3.4.24.46, 3.4.24.47, 3.4.24.48, 3.4.24.49, 3.4.24.50, 3.4.24.51, 3.4.24.52, 3.4.24.53, 3.4.24.54, 3.4.24.6, 3.4.24.60, 3.4.24.61, 3.4.24.62, 3.4.24.63, 3.4.24.65, 3.4.24.66, 3.4.24.67, 3.4.24.69, 3.4.24.72, 3.4.24.73, 3.4.24.74, 3.4.24.78, 3.4.24.81, 3.4.24.83, 3.4.24.85, 3.4.25.1, 5.3.4.1
   protein polypeptide chain ⇌ a peptide  (intracellular)
   Genes: MetaCyc_GHFX_695_MONOMER or MetaCyc_GHFX_1787_MONOMER or MetaCyc_GHFX_2810_MONOMER or MetaCyc_GHFX_652_MONOMER or MetaCyc_GHFX_654_MONOMER or MetaCyc_GHFX_1187_MONOMER or MetaCyc_GHFX_2546_MONOMER or MetaCyc_GHFX_1898_MONOMER

421. MNXR61801_i, EC 3.4.23.43
   a cleaved type IV prepillin + a peptide ⇌ a type IV prepillin  (intracellular)
   Genes: MetaCyc_GHFX_1310_MONOMER

422. MNXR61747_i, EC 3.4.11.5
   L-proline + a peptide ⇌ a L-prolyl peptide + H2O  (intracellular)
   Genes: MetaCyc_GHFX_2796_MONOMER

423. MNXR61786_i, EC 3.4.21.89
   H2O + a peptide with a leader sequence ⇌ a leader sequence + a peptide  (intracellular)
   Genes: MetaCyc_GHFX_2267_MONOMER

424. MNXR61739_i, EC 3.4.11.1, 3.4.11.14, 3.4.11.16, 3.4.11.9, 3.4.16.5, 3.4.17.1, 3.4.17.18, 3.4.17.19
   H2O + a peptide ⇌ an L-amino acid + a peptide  (intracellular)
   Genes: MetaCyc_GHFX_2519_MONOMER or MetaCyc_GHFX_1698_MONOMER

425. MNXR61958_i, EC 2.3.2.2
   5-L-glutamyl amino acid + a peptide ⇌ a (5-L-glutamyl)-L-peptide + an L-amino acid  (intracellular)
   Genes: MetaCyc_GHFX_2476_MONOMER

426. MNXR63920_i, EC 2.4.1.129
   H(+) + a peptidoglycan dimer (meso-diaminopimelate containing) + Undecaprenyl diphosphate ⇌ 2 N-acetylmuramoyl-L-alanyl-D-glutamyl-meso-2,6-diaminopimelyl-D-alanyl-D-alanine-diphosphoundecaprenyl-N-acetylglucosamine  (intracellular)
   Genes: MetaCyc_GHFX_1066_MONOMER